Cardiolipin Biosynthesis CL(14:0/20:5(5Z,8Z,11Z,14Z,17Z)/22:6(4Z,7Z,10Z,13Z,16Z,19Z)/16:1(9Z)) (PW204112)

Organism: Homo sapiens
Category: Metabolic

Description:
Cardiolipin (CL) is an important component of the inner mitochondrial membrane where it constitutes about 20% of the total lipid composition. It is essential for the optimal function of numerous enzymes that are involved in mitochondrial energy metabolism (Wikipedia). Cardiolipin biosynthesis occurs mainly in the mitochondria, but there also exists an alternative synthesis route for CDP-diacylglycerol that takes place in the endoplasmic reticulum. This second route may supplement this pathway. All membrane-localized enzymes are coloured dark green in the image. First, dihydroxyacetone phosphate (or glycerone phosphate) from glycolysis is used by the cytosolic enzyme glycerol-3-phosphate dehydrogenase [NAD(+)] to synthesize sn-glycerol 3-phosphate. Second, the mitochondrial outer membrane enzyme glycerol-3-phosphate acyltransferase esterifies an acyl-group to the sn-1 position of sn-glycerol 3-phosphate to form 1-acyl-sn-glycerol 3-phosphate (lysophosphatidic acid or LPA). Third, the enzyme 1-acyl-sn-glycerol-3-phosphate acyltransferase converts LPA into phosphatidic acid (PA or 1,2-diacyl-sn-glycerol 3-phosphate) by esterifying an acyl-group to the sn-2 position of the glycerol backbone. PA is then transferred to the inner mitochondrial membrane to continue cardiolipin synthesis. Fourth, magnesium-dependent phosphatidate cytidylyltransferase catalyzes the conversion of PA into CDP-diacylglycerol. Fifth, CDP-diacylglycerol--glycerol-3-phosphate 3-phosphatidyltransferase synthesizes phosphatidylglycerophosphate (PGP). Sixth, phosphatidylglycerophosphatase and protein-tyrosine phosphatase dephosphorylates PGP to form phosphatidylglycerol (PG). Last, cardiolipin synthase catalyzes the synthesis of cardiolipin by transferring a phosphatidyl group from a second CDP-diacylglycerol to PG. It requires a divalent metal cation cofactor.

Reactions among these elements:
1. Dihydroxyacetone phosphate + NADH => Glycerol 3-phosphate + NAD; catalysed by Glycerol-3-phosphate dehydrogenase [NAD(+)], cytoplasmic (GPD1)
2. CDP-DG(14:0/20:5(5Z,8Z,11Z,14Z,17Z)) + Glycerol 3-phosphate => PGP(14:0/20:5(5Z,8Z,11Z,14Z,17Z)) + Cytidine monophosphate; catalysed by CDP-diacylglycerol--glycerol-3-phosphate 3-phosphatidyltransferase, mitochondrial
3. Tetradecanoyl-CoA  + Glycerol 3-phosphate => Coenzyme A + LysoPA(14:0/0:0); catalysed by Glycerol-3-phosphate acyltransferase (GPAM), glycerol-3-phosphate acyltransferase
4. LysoPA(14:0/0:0) + Eicosapentaenoyl-CoA => Coenzyme A + PA(14:0/20:5(5Z,8Z,11Z,14Z,17Z)); catalysed by 1-Acyl-sn-glycerol-3-phosphate acyltransferase epsilon

Proteins:
Glycerol-3-phosphate dehydrogenase [NAD(+)], cytoplasmic (GPD1, P21695); 1-Acyl-sn-glycerol-3-phosphate acyltransferase epsilon (AGPAT5, Q9NUQ2); Phosphatidate cytidylyltransferase 2 (CDS2, O95674); CDP-diacylglycerol--glycerol-3-phosphate 3-phosphatidyltransferase, mitochondrial (PGS1, Q32NB8); Phosphatidylglycerophosphatase and protein-tyrosine phosphatase 1 (PTPMT1, Q8WUK0); Cardiolipin synthase (CRLS1, Q9UJA2); Glycerol-3-phosphate acyltransferase

Genes in the diagram:
GPAM

Metabolites:
CDP-DG(14:0/20:5(5Z,8Z,11Z,14Z,17Z)); CDP-DG(22:6(4Z,7Z,10Z,13Z,16Z,19Z)/16:1(9Z)); Coenzyme A; Cytidine monophosphate; Cytidine triphosphate; Dihydroxyacetone phosphate; Eicosapentaenoyl-CoA; Glycerol 3-phosphate; Hydrogen Ion; LysoPA(14:0/0:0); NAD; NADH; PA(14:0/20:5(5Z,8Z,11Z,14Z,17Z)); PG(16:0/16:0); PGP(14:0/20:5(5Z,8Z,11Z,14Z,17Z)); Phosphate; Pyrophosphate; Tetradecanoyl-CoA ; Water

References:
PMID 16678169, PMID 21173190, PMID 22409430, PMID 18238778